One subsystem of SRR22360816_bin.25 (ParkinsonLab/Chicken_microbiome), a genome-scale metabolic model of an organism or community that the file does not name: 6 reactions and 1 gene.

reaction | equation | compartment | EC | gene rule | PMID
4-hydroxybenzaldehyde:NAD+ oxidoreductase | H2O + NAD + p-Hydroxybenzaldehyde <=> 2 H+ + NADH + 4-Hydroxybenzoate | cytosol | 1.2.1.28 | k141_96311_4138_2714 | -
Benzaldehyde:NAD+ oxidoreductase | H2O + NAD + Benzaldehyde <=> 2 H+ + NADH + Benzoate | cytosol | 1.2.1.28 | k141_96311_4138_2714 | -
p-Methylbenzaldehyde:NADP+ oxidoreductase | H2O + NADP + p-Tolualdehyde <=> 2 H+ + NADPH + Toluate | cytosol | 1.2.1.28 | - | -
rxn03934 | H2O + NADP + o-Tolualdehyde <=> 2 H+ + NADPH + o-Toluate | cytosol | 1.2.1.28 | - | -
rxn03935 | H2O + NADP + m-Tolualdehyde <=> 2 H+ + NADPH + m-toluate | cytosol | 1.2.1.28 | - | -
3-hydroxybenzaldehyde:NAD+ oxidoreductase | H2O + NAD + 3-Hydroxybenzaldehyde <=> 2 H+ + NADH + 3-Hydroxybenzoate | cytosol | 1.2.1.28 | k141_96311_4138_2714 | -

Subsystem: mandelate degradation I